Thiobacillus_denitrificans_ATCC_25259_SEED_model (yw595/SEED): Sucrose Metabolism
Organism: Thiobacillus denitrificans ATCC 25259
4 reactions and 4 genes.

1. ATP:alpha-D-glucose-1-phosphate adenyltransferase (rxn00695), EC 2.7.7.27
   ATP + Glucose-1-phosphate <-> PPi + ADPglucose  (cytosol)
   Genes: (peg.1175) or (peg.2217)

2. UTP:alpha-D-glucose-1-phosphate uridylyltransferase (rxn00213), EC 2.7.7.9
   UTP + Glucose-1-phosphate <-> PPi + UDP-glucose  (cytosol)
   Genes: peg.512

3. ATP:D-glucose 6-phosphotransferase (rxn01169), EC 2.7.1.1
   ATP + beta-D-Glucose <-> ADP + beta-D-Glucose 6-phosphate  (cytosol)
   Genes: peg.2218

4. ATP:D-glucose 6-phosphotransferase (rxn00216), EC 2.7.1.2
   ATP + D-Glucose <-> ADP + D-glucose-6-phosphate  (cytosol)
   Genes: peg.2218